Thiamine metabolism in Homo sapiens
Subsystem of ecModel_batch (SysBioChalmers/EnzymeConstrained_humanModels), a genome-scale metabolic model of Homo sapiens. It holds 5 reactions and 3 genes.

1. (No1)
   ATP [cytosol] + thiamin [cytosol] + 0.0040258 prot_Q9H3S4 [extracellular] => AMP [cytosol] + H+ [cytosol] + thiamin-PP [cytosol]
   Genes: TPK1

2. (No1)
   ATP [cytosol] + thiamin-PP [cytosol] + 0.0040258 prot_Q9H3S4 [extracellular] => ADP [cytosol] + thiamin-PPP [cytosol]
   Genes: TPK1

3. (No1)
   H2O [cytosol] + thiamin-PPP [cytosol] + 1.1574e-06 prot_Q9BU02 [extracellular] => H+ [cytosol] + Pi [cytosol] + thiamin-PP [cytosol]
   Genes: THTPA

4. (No1)
   H2O [cytosol] + thiamin-PP [cytosol] + 0.0323 prot_Q9BSD7 [extracellular] => H+ [cytosol] + Pi [cytosol] + thiamin-P [cytosol]
   Genes: NTPCR

5. (No1)
   H2O [mitochondria] + thiamin-PP [mitochondria] + 0.0323 prot_Q9BSD7 [extracellular] => H+ [mitochondria] + Pi [mitochondria] + thiamin-P [mitochondria]
   Genes: NTPCR

Genes: TPK1, THTPA, NTPCR